# Biosynthesis of secondary metabolites - Archangium gephyra (part 1 of 3)
KEGG pathway age01110
Organism: Archangium gephyra (Prokaryotes > Bacteria > Myxococcota > Archangium)
The steps and any description are KEGG's general ones. This genome's genes are matched to them by orthology.
Class: Pathway map

## Heme biosynthesis, plants and bacteria, glutamate => heme (module M00121, complete in this genome)
1) L-Glutamate <=> L-Glutamyl-tRNA(Glu). tRNA(Glu) + L-Glutamate + ATP <=> L-Glutamyl-tRNA(Glu) + Diphosphate + AMP (R05578, EC 6.1.1.17). Catalysed by glutamyl-tRNA synthetase: AA314_02543, AA314_07077.
2) L-Glutamyl-tRNA(Glu) <=> (S)-4-Amino-5-oxopentanoate. L-Glutamyl-tRNA(Glu) + NADPH + H+ <=> (S)-4-Amino-5-oxopentanoate + tRNA(Glu) + NADP+ (R04109, EC 1.2.1.70). Catalysed by glutamyl-tRNA reductase: AA314_03086, AA314_07107.
3) (S)-4-Amino-5-oxopentanoate <=> 5-Aminolevulinate. 5-Aminolevulinate <=> (S)-4-Amino-5-oxopentanoate (R02272, EC 5.4.3.8). Catalysed by glutamate-1-semialdehyde 2,1-aminomutase: AA314_01193.
4) 5-Aminolevulinate <=> Porphobilinogen. 2 5-Aminolevulinate <=> Porphobilinogen + 2 H2O (R00036, EC 4.2.1.24). Catalysed by porphobilinogen synthase: AA314_06019.
5) Porphobilinogen <=> Hydroxymethylbilane. 4 Porphobilinogen + H2O <=> Hydroxymethylbilane + 4 Ammonia (R00084, EC 2.5.1.61). Catalysed by hydroxymethylbilane synthase: AA314_07106.
6) Hydroxymethylbilane <=> Uroporphyrinogen III. Hydroxymethylbilane <=> Uroporphyrinogen III + H2O (R03165, EC 4.2.1.75). Catalysed by uroporphyrinogen-III synthase: AA314_07103.
7) Uroporphyrinogen III <=> Coproporphyrinogen III. Uroporphyrinogen III <=> Coproporphyrinogen III + 4 CO2 (R03197, EC 4.1.1.37). Catalysed by uroporphyrinogen decarboxylase: AA314_03496.
8) Coproporphyrinogen III <=> Protoporphyrinogen IX. Coproporphyrinogen III + Oxygen <=> Protoporphyrinogen IX + 2 CO2 + 2 H2O (R03220, EC 1.3.3.3). Catalysed by coproporphyrinogen III oxidase: AA314_09489. Alternatively: Coproporphyrinogen III + 2 S-Adenosyl-L-methionine <=> Protoporphyrinogen IX + 2 CO2 + 2 L-Methionine + 2 5'-Deoxyadenosine (R06895, EC 1.3.98.3). Catalysed by oxygen-independent coproporphyrinogen III oxidase: AA314_03433.
9) Protoporphyrinogen IX <=> Protoporphyrin. Protoporphyrinogen IX + 3 Oxygen <=> Protoporphyrin + 3 Hydrogen peroxide (R03222, EC 1.3.3.4). Catalysed by protoporphyrinogen/coproporphyrinogen III oxidase: AA314_02585.
10) Protoporphyrin <=> Heme. Protoporphyrin + Fe2+ <=> Heme + 2 H+ (R00310, EC 4.98.1.1). Catalysed by protoporphyrin/coproporphyrin ferrochelatase: AA314_03064.

## Histidine biosynthesis, PRPP => histidine (module M00026, complete in this genome)
1) 5-Phospho-alpha-D-ribose 1-diphosphate <=> 1-(5-Phospho-D-ribosyl)-ATP. 1-(5-Phospho-D-ribosyl)-ATP + Diphosphate <=> ATP + 5-Phospho-alpha-D-ribose 1-diphosphate (R01071, EC 2.4.2.17). Catalysed by ATP phosphoribosyltransferase: AA314_06225.
2) 1-(5-Phospho-D-ribosyl)-ATP <=> Phosphoribosyl-AMP. 1-(5-Phospho-D-ribosyl)-ATP + H2O <=> Phosphoribosyl-AMP + Diphosphate (R04035, EC 3.6.1.31). Catalysed by phosphoribosyl-AMP cyclohydrolase / phosphoribosyl-ATP pyrophosphohydrolase: AA314_06217.
3) Phosphoribosyl-AMP <=> 5-(5-Phospho-D-ribosylaminoformimino)-1-(5-phosphoribosyl)-imidazole-4-carboxamide. Phosphoribosyl-AMP + H2O <=> 5-(5-Phospho-D-ribosylaminoformimino)-1-(5-phosphoribosyl)-imidazole-4-carboxamide (R04037, EC 3.5.4.19). Catalysed by phosphoribosyl-AMP cyclohydrolase / phosphoribosyl-ATP pyrophosphohydrolase: AA314_06217.
4) 5-(5-Phospho-D-ribosylaminoformimino)-1-(5-phosphoribosyl)-imidazole-4-carboxamide <=> N-(5'-Phospho-D-1'-ribulosylformimino)-5-amino-1-(5''-phospho-D-ribosyl)-4-imidazolecarboxamide (R04640, EC 5.3.1.16). Catalysed by phosphoribosylformimino-5-aminoimidazole carboxamide ribotide isomerase: AA314_06221.
5) N-(5'-Phospho-D-1'-ribulosylformimino)-5-amino-1-(5''-phospho-D-ribosyl)-4-imidazolecarboxamide <=> D-erythro-1-(Imidazol-4-yl)glycerol 3-phosphate. N-(5'-Phospho-D-1'-ribulosylformimino)-5-amino-1-(5''-phospho-D-ribosyl)-4-imidazolecarboxamide + L-Glutamine <=> D-erythro-1-(Imidazol-4-yl)glycerol 3-phosphate + 1-(5'-Phosphoribosyl)-5-amino-4-imidazolecarboxamide + L-Glutamate (R04558, EC 4.3.2.10). Catalysed by imidazole glycerol-phosphate synthase subunit HisF: AA314_06219; imidazole glycerol-phosphate synthase subunit HisH: AA314_06222.
6) D-erythro-1-(Imidazol-4-yl)glycerol 3-phosphate <=> 3-(Imidazol-4-yl)-2-oxopropyl phosphate. D-erythro-1-(Imidazol-4-yl)glycerol 3-phosphate <=> 3-(Imidazol-4-yl)-2-oxopropyl phosphate + H2O (R03457, EC 4.2.1.19). Catalysed by imidazoleglycerol-phosphate dehydratase: AA314_06220.
7) 3-(Imidazol-4-yl)-2-oxopropyl phosphate <=> L-Histidinol phosphate. L-Histidinol phosphate + 2-Oxoglutarate <=> 3-(Imidazol-4-yl)-2-oxopropyl phosphate + L-Glutamate (R03243, EC 2.6.1.9). Catalysed by histidinol-phosphate aminotransferase: AA314_05977, AA314_06223.
8) L-Histidinol phosphate <=> L-Histidinol. L-Histidinol phosphate + H2O <=> L-Histidinol + Orthophosphate (R03013, EC 3.1.3.15). Catalysed by histidinol-phosphatase: AA314_06218.
9) L-Histidinol <=> L-Histidinal. L-Histidinol + NAD+ <=> L-Histidinal + NADH + H+ (R03012, EC 1.1.1.23). Catalysed by histidinol dehydrogenase: AA314_06224.
10) L-Histidinal <=> L-Histidine. L-Histidinal + H2O + NAD+ <=> L-Histidine + NADH + H+ (R01163, EC 1.1.1.23). Catalysed by histidinol dehydrogenase: AA314_06224.

## Lysine biosynthesis, DAP aminotransferase pathway, aspartate => lysine (module M00527, complete in this genome)
1) L-Aspartate <=> 4-Phospho-L-aspartate. ATP + L-Aspartate <=> ADP + 4-Phospho-L-aspartate (R00480, EC 2.7.2.4). Catalysed by aspartate kinase: AA314_04024, AA314_04935; bifunctional aspartokinase / homoserine dehydrogenase 1: AA314_06631.
2) 4-Phospho-L-aspartate <=> L-Aspartate 4-semialdehyde. L-Aspartate 4-semialdehyde + Orthophosphate + NADP+ <=> 4-Phospho-L-aspartate + NADPH + H+ (R02291, EC 1.2.1.11). Catalysed by aspartate-semialdehyde dehydrogenase: AA314_06573, AA314_07229.
3) L-Aspartate 4-semialdehyde <=> (2S,4S)-4-Hydroxy-2,3,4,5-tetrahydrodipicolinate. L-Aspartate 4-semialdehyde + Pyruvate <=> (2S,4S)-4-Hydroxy-2,3,4,5-tetrahydrodipicolinate + H2O (R10147, EC 4.3.3.7). Catalysed by 4-hydroxy-tetrahydrodipicolinate synthase: AA314_08593.
4) (2S,4S)-4-Hydroxy-2,3,4,5-tetrahydrodipicolinate <=> 2,3,4,5-Tetrahydrodipicolinate. 2,3,4,5-Tetrahydrodipicolinate + NAD+ + H2O <=> (2S,4S)-4-Hydroxy-2,3,4,5-tetrahydrodipicolinate + NADH + H+ (R04198, EC 1.17.1.8). Catalysed by 4-hydroxy-tetrahydrodipicolinate reductase: AA314_08592. Alternatively: 2,3,4,5-Tetrahydrodipicolinate + NADP+ + H2O <=> (2S,4S)-4-Hydroxy-2,3,4,5-tetrahydrodipicolinate + NADPH + H+ (R04199, EC 1.17.1.8). Catalysed by 4-hydroxy-tetrahydrodipicolinate reductase: AA314_08592.
5) 2,3,4,5-Tetrahydrodipicolinate <=> LL-2,6-Diaminoheptanedioate. LL-2,6-Diaminoheptanedioate + 2-Oxoglutarate <=> 2,3,4,5-Tetrahydrodipicolinate + L-Glutamate + H2O (R07613, EC 2.6.1.83). Catalysed by LL-diaminopimelate aminotransferase: AA314_06383.
6) LL-2,6-Diaminoheptanedioate <=> meso-2,6-Diaminoheptanedioate (R02735, EC 5.1.1.7). Catalysed by diaminopimelate epimerase: AA314_03788.
7) meso-2,6-Diaminoheptanedioate <=> L-Lysine. meso-2,6-Diaminoheptanedioate <=> L-Lysine + CO2 (R00451, EC 4.1.1.20). Catalysed by diaminopimelate decarboxylase: AA314_08595.

## Tryptophan biosynthesis, chorismate => tryptophan (module M00023, complete in this genome)
1) Chorismate <=> Anthranilate. Chorismate + Ammonia <=> Anthranilate + Pyruvate + H2O (R00985, EC 4.1.3.27). Catalysed by anthranilate synthase component I: AA314_08765; anthranilate synthase component II: AA314_08764. Alternatively: Chorismate + L-Glutamine <=> Anthranilate + Pyruvate + L-Glutamate (R00986, EC 4.1.3.27). Catalysed by anthranilate synthase component I: AA314_08765; anthranilate synthase component II: AA314_08764.
2) Anthranilate <=> N-(5-Phospho-D-ribosyl)anthranilate. N-(5-Phospho-D-ribosyl)anthranilate + Diphosphate <=> Anthranilate + 5-Phospho-alpha-D-ribose 1-diphosphate (R01073, EC 2.4.2.18). Catalysed by anthranilate phosphoribosyltransferase: AA314_08749.
3) N-(5-Phospho-D-ribosyl)anthranilate <=> 1-(2-Carboxyphenylamino)-1-deoxy-D-ribulose 5-phosphate (R03509, EC 5.3.1.24). Catalysed by phosphoribosylanthranilate isomerase: AA314_08751, AA314_09705.
4) 1-(2-Carboxyphenylamino)-1-deoxy-D-ribulose 5-phosphate <=> Indoleglycerol phosphate. 1-(2-Carboxyphenylamino)-1-deoxy-D-ribulose 5-phosphate <=> Indoleglycerol phosphate + CO2 + H2O (R03508, EC 4.1.1.48). Catalysed by indole-3-glycerol phosphate synthase: AA314_08750.
5) Indoleglycerol phosphate <=> L-Tryptophan. L-Serine + Indoleglycerol phosphate <=> L-Tryptophan + D-Glyceraldehyde 3-phosphate + H2O (R02722, EC 4.2.1.20). Catalysed by tryptophan synthase alpha chain: AA314_08753; tryptophan synthase beta chain: AA314_08752.

## Glyoxylate cycle (module M00012, complete in this genome)
1) Acetyl-CoA + Oxaloacetate <=> Citrate. Citrate + CoA <=> Acetyl-CoA + H2O + Oxaloacetate (R00351, EC 2.3.3.1). Catalysed by citrate synthase: AA314_01271, AA314_05015, AA314_07252.
2) Citrate <=> cis-Aconitate. Citrate <=> cis-Aconitate + H2O (R01325, EC 4.2.1.3). Catalysed by aconitate hydratase A / 2-methylisocitrate dehydratase: AA314_02667.
3) cis-Aconitate <=> Isocitrate. Isocitrate <=> cis-Aconitate + H2O (R01900, EC 4.2.1.3). Catalysed by aconitate hydratase A / 2-methylisocitrate dehydratase: AA314_02667.
4) Isocitrate <=> Glyoxylate. Isocitrate <=> Succinate + Glyoxylate (R00479, EC 4.1.3.1). Catalysed by isocitrate/methylisocitrate lyase: AA314_09077.
5) Acetyl-CoA + Glyoxylate <=> (S)-Malate. (S)-Malate + CoA <=> Acetyl-CoA + H2O + Glyoxylate (R00472, EC 2.3.3.9). Catalysed by malate synthase: AA314_09075.
6) (S)-Malate <=> Oxaloacetate. (S)-Malate + NAD+ <=> Oxaloacetate + NADH + H+ (R00342, EC 1.1.1.37). Catalysed by malate dehydrogenase: AA314_05041.

## Threonine biosynthesis, aspartate => homoserine => threonine (module M00018, complete in this genome)
1) L-Aspartate <=> 4-Phospho-L-aspartate. Reaction R00480 (AA314_04024, AA314_04935, AA314_06631), as in step 1 of module M00527.
2) 4-Phospho-L-aspartate <=> L-Aspartate 4-semialdehyde. Reaction R02291 (AA314_06573, AA314_07229), as in step 2 of module M00527.
3) L-Aspartate 4-semialdehyde <=> L-Homoserine. L-Homoserine + NAD+ <=> L-Aspartate 4-semialdehyde + NADH + H+ (R01773, EC 1.1.1.3). Catalysed by homoserine dehydrogenase: AA314_06049; bifunctional aspartokinase / homoserine dehydrogenase 1: AA314_06631. Alternatively: L-Homoserine + NADP+ <=> L-Aspartate 4-semialdehyde + NADPH + H+ (R01775, EC 1.1.1.3). Catalysed by homoserine dehydrogenase: AA314_06049; bifunctional aspartokinase / homoserine dehydrogenase 1: AA314_06631.
4) L-Homoserine <=> O-Phospho-L-homoserine. ATP + L-Homoserine <=> ADP + O-Phospho-L-homoserine (R01771, EC 2.7.1.39). Catalysed by homoserine kinase type II: AA314_07305.
5) O-Phospho-L-homoserine <=> L-Threonine. O-Phospho-L-homoserine + H2O <=> L-Threonine + Orthophosphate (R01466, EC 4.2.3.1). Catalysed by threonine synthase: AA314_04822, AA314_09003.

## Lycopene biosynthesis, geranylgeranyl-PP => lycopene (module M00097, complete in this genome)
1) Geranylgeranyl diphosphate <=> Prephytoene diphosphate. 2 Geranylgeranyl diphosphate <=> Diphosphate + Prephytoene diphosphate (R02065, EC 2.5.1.32). Catalysed by 15-cis-phytoene synthase: AA314_01867.
2) Prephytoene diphosphate <=> 15-cis-Phytoene. Prephytoene diphosphate <=> Diphosphate + 15-cis-Phytoene (R04218, EC 2.5.1.32). Catalysed by 15-cis-phytoene synthase: AA314_01867.
3) 15-cis-Phytoene <=> 15,9'-dicis-Phytofluene. Reaction R09653. No gene is listed for this step.
4) 15,9'-dicis-Phytofluene <=> 9,15,9'-tricis-zeta-Carotene. Reaction R09654. No gene is listed for this step.
5) 9,15,9'-tricis-zeta-Carotene <=> 9,9'-dicis-zeta-Carotene. Reaction R09655. No gene is listed for this step.
6) 9,9'-dicis-zeta-Carotene <=> 7,9,9'-tricis-Neurosporene. Reaction R09656. No gene is listed for this step.
7) 7,9,9'-tricis-Neurosporene <=> 7,9,7',9'-tetracis-Lycopene. Reaction R09658. No gene is listed for this step.
8) 7,9,7',9'-tetracis-Lycopene <=> Lycopene. Reaction R07512. No gene is listed for this step.
9) From the product of step 2: 15-cis-Phytoene <=> all-trans-Phytofluene. 15-cis-Phytoene + Acceptor <=> all-trans-Phytofluene + Reduced acceptor (R09692, EC 1.3.99.28, 1.3.99.29, 1.3.99.31). Catalysed by phytoene desaturase: AA314_01866, AA314_09735.
10) all-trans-Phytofluene <=> all-trans-zeta-Carotene. all-trans-Phytofluene + Acceptor <=> all-trans-zeta-Carotene + Reduced acceptor (R04787, EC 1.3.99.28, 1.3.99.29, 1.3.99.31). Catalysed by phytoene desaturase: AA314_01866, AA314_09735.
11) all-trans-zeta-Carotene <=> all-trans-Neurosporene. all-trans-zeta-Carotene + Reduced acceptor + Oxygen <=> all-trans-Neurosporene + 2 H2O + Acceptor (R04798, EC 1.3.99.26, 1.3.99.28, 1.3.99.31). Catalysed by phytoene desaturase: AA314_01866, AA314_09735.
12) all-trans-Neurosporene <=> Lycopene. all-trans-Neurosporene + Reduced acceptor + Oxygen <=> Lycopene + Acceptor + 2 H2O (R04800, EC 1.3.99.26, 1.3.99.31). Catalysed by phytoene desaturase: AA314_01866, AA314_09735.

## Trehalose biosynthesis, D-glucose-1P => trehalose (module M00565, complete in this genome)
1) D-Glucose 1-phosphate <=> ADP-glucose. ATP + D-Glucose 1-phosphate <=> Diphosphate + ADP-glucose (R00948, EC 2.7.7.27). Catalysed by glucose-1-phosphate adenylyltransferase: AA314_00271, AA314_03051.
2) ADP-glucose <=> Amylose. ADP-glucose + Amylose <=> ADP + Amylose (R02421, EC 2.4.1.21). Catalysed by starch synthase: AA314_02588.
3) Amylose <=> Starch (R02110, EC 2.4.1.18). Catalysed by 1,4-alpha-glucan branching enzyme: AA314_05256; 1,4-alpha-glucan branching enzyme: AA314_06672.
4) Starch <=> Maltodextrin. Starch + n H2O <=> (n+1) Maltodextrin (R11261, EC 3.2.1.68). Catalysed by isoamylase: AA314_00778, AA314_02600, AA314_03061.
5) Maltodextrin <=> 1-alpha-D-[(1->4)-alpha-D-Glucosyl](n-1)-alpha-D-glucopyranoside (R01824, EC 5.4.99.15). Catalysed by (1->4)-alpha-D-glucan 1-alpha-D-glucosylmutase: AA314_03060.
6) 1-alpha-D-[(1->4)-alpha-D-Glucosyl](n-1)-alpha-D-glucopyranoside <=> alpha,alpha-Trehalose. 1-alpha-D-[(1->4)-alpha-D-Glucosyl](n-1)-alpha-D-glucopyranoside + H2O <=> alpha,alpha-Trehalose + Maltodextrin (R11256, EC 3.2.1.141). Catalysed by maltooligosyltrehalose trehalohydrolase: AA314_00091, AA314_01490, AA314_06298.

## Pantothenate biosynthesis, valine/L-aspartate => pantothenate (module M00119, complete in this genome)
1) L-Valine <=> 3-Methyl-2-oxobutanoic acid. L-Valine + 2-Oxoglutarate <=> 3-Methyl-2-oxobutanoic acid + L-Glutamate (R01214, EC 2.6.1.42). Catalysed by branched-chain amino acid aminotransferase: AA314_00299.
2) 3-Methyl-2-oxobutanoic acid <=> 2-Dehydropantoate. 5,10-Methylenetetrahydrofolate + 3-Methyl-2-oxobutanoic acid + H2O <=> Tetrahydrofolate + 2-Dehydropantoate (R01226, EC 2.1.2.11). Catalysed by 3-methyl-2-oxobutanoate hydroxymethyltransferase: AA314_07899.
3) 2-Dehydropantoate <=> (R)-Pantoate. (R)-Pantoate + NADP+ <=> 2-Dehydropantoate + NADPH + H+ (R02472, EC 1.1.1.169). Catalysed by 2-dehydropantoate 2-reductase: AA314_01456, AA314_08985.
4) New starting compound: L-Aspartate <=> beta-Alanine. L-Aspartate <=> beta-Alanine + CO2 (R00489, EC 4.1.1.11). Catalysed by aspartate 1-decarboxylase: AA314_09561.
5) (R)-Pantoate + beta-Alanine <=> Pantothenate. ATP + (R)-Pantoate + beta-Alanine <=> AMP + Diphosphate + Pantothenate (R02473, EC 6.3.2.1). Catalysed by pantoate--beta-alanine ligase: AA314_07898.

## dTDP-L-Rha biosynthesis, Glc-1P => dTDP-L-Rha (module M00793, complete in this genome)
1) D-Glucose 1-phosphate <=> dTDP-glucose. dTTP + D-Glucose 1-phosphate <=> Diphosphate + dTDP-glucose (R02328, EC 2.7.7.24). Catalysed by glucose-1-phosphate thymidylyltransferase: AA314_04352.
2) dTDP-glucose <=> dTDP-4-oxo-6-deoxy-D-glucose. dTDP-glucose <=> dTDP-4-oxo-6-deoxy-D-glucose + H2O (R06513, EC 4.2.1.46). Catalysed by dTDP-glucose 4,6-dehydratase: AA314_04350, AA314_05002.
3) dTDP-4-oxo-6-deoxy-D-glucose <=> dTDP-4-dehydro-beta-L-rhamnose (R06514, EC 5.1.3.13). Catalysed by dTDP-4-dehydrorhamnose 3,5-epimerase: AA314_04353.
4) dTDP-4-dehydro-beta-L-rhamnose <=> dTDP-L-rhamnose. dTDP-L-rhamnose + NADP+ <=> dTDP-4-dehydro-beta-L-rhamnose + NADPH + H+ (R02777, EC 1.1.1.133). Catalysed by dTDP-4-dehydrorhamnose reductase: AA314_04351.

## C10-C20 isoprenoid biosynthesis, bacteria (module M00364, complete in this genome)
1) Dimethylallyl diphosphate + Isopentenyl diphosphate <=> Geranyl diphosphate. Dimethylallyl diphosphate + Isopentenyl diphosphate <=> Diphosphate + Geranyl diphosphate (R01658, EC 2.5.1.1). Catalysed by geranylgeranyl diphosphate synthase, type I: AA314_01865, AA314_05136, AA314_05357; geranylgeranyl diphosphate synthase, type II: AA314_04318.
2) Geranyl diphosphate + Isopentenyl diphosphate <=> trans,trans-Farnesyl diphosphate. Geranyl diphosphate + Isopentenyl diphosphate <=> Diphosphate + trans,trans-Farnesyl diphosphate (R02003, EC 2.5.1.10). Catalysed by geranylgeranyl diphosphate synthase, type I: AA314_01865, AA314_05136, AA314_05357; geranylgeranyl diphosphate synthase, type II: AA314_04318.
3) trans,trans-Farnesyl diphosphate + Isopentenyl diphosphate <=> Geranylgeranyl diphosphate. trans,trans-Farnesyl diphosphate + Isopentenyl diphosphate <=> Diphosphate + Geranylgeranyl diphosphate (R02061, EC 2.5.1.29). Catalysed by geranylgeranyl diphosphate synthase, type I: AA314_01865, AA314_05136, AA314_05357; geranylgeranyl diphosphate synthase, type II: AA314_04318.

## Cysteine biosynthesis, serine => cysteine (module M00021, complete in this genome)
1) L-Serine <=> O-Acetyl-L-serine. L-Serine + Acetyl-CoA <=> O-Acetyl-L-serine + CoA (R00586, EC 2.3.1.30). Catalysed by serine O-acetyltransferase: AA314_04652, AA314_07567.
2) O-Acetyl-L-serine + Hydrogen sulfide <=> L-Cysteine. O-Acetyl-L-serine + Hydrogen sulfide <=> L-Cysteine + Acetate (R00897, EC 2.5.1.47). Catalysed by cysteine synthase: AA314_00693, AA314_00918, AA314_07568.

## Valine/isoleucine biosynthesis, pyruvate => valine / 2-oxobutanoate => isoleucine (module M00019, partly present)
1) Pyruvate <=> (S)-2-Acetolactate. (S)-2-Acetolactate + CO2 <=> 2 Pyruvate (R00226, EC 2.2.1.6). Catalysed by acetolactate synthase I/II/III large subunit: AA314_01881, AA314_06815.
2) (S)-2-Acetolactate <=> 3-Hydroxy-3-methyl-2-oxobutanoic acid (R05071, EC 1.1.1.86). Catalysed by ketol-acid reductoisomerase: AA314_01017.
3) 3-Hydroxy-3-methyl-2-oxobutanoic acid <=> (R)-2,3-Dihydroxy-3-methylbutanoate. (R)-2,3-Dihydroxy-3-methylbutanoate + NADP+ <=> 3-Hydroxy-3-methyl-2-oxobutanoic acid + NADPH + H+ (R04440, EC 1.1.1.86). Catalysed by ketol-acid reductoisomerase: AA314_01017.
- Alternative to steps 2-3: (S)-2-Acetolactate => (R)-2,3-Dihydroxy-3-methylbutanoate. (R)-2,3-Dihydroxy-3-methylbutanoate + NADP+ <=> (S)-2-Acetolactate + NADPH + H+ (R04439, EC 1.1.1.86). Catalysed by ketol-acid reductoisomerase: AA314_01017.
4) (R)-2,3-Dihydroxy-3-methylbutanoate <=> 3-Methyl-2-oxobutanoic acid. Reaction R04441. No gene is listed for this step.
5) 3-Methyl-2-oxobutanoic acid <=> L-Valine. Reaction R01214 (AA314_00299), as in step 1 of module M00119.
6) New starting compound: 2-Oxobutanoate <=> (S)-2-Aceto-2-hydroxybutanoate. Pyruvate + 2-Oxobutanoate <=> (S)-2-Aceto-2-hydroxybutanoate + CO2 (R08648, EC 2.2.1.6). Catalysed by acetolactate synthase I/II/III large subunit: AA314_01881, AA314_06815.
7) (S)-2-Aceto-2-hydroxybutanoate <=> (R)-3-Hydroxy-3-methyl-2-oxopentanoate (R05069, EC 1.1.1.86). Catalysed by ketol-acid reductoisomerase: AA314_01017.
8) (R)-3-Hydroxy-3-methyl-2-oxopentanoate <=> (R)-2,3-Dihydroxy-3-methylpentanoate. (R)-2,3-Dihydroxy-3-methylpentanoate + NADP+ <=> (R)-3-Hydroxy-3-methyl-2-oxopentanoate + NADPH + H+ (R05068, EC 1.1.1.86). Catalysed by ketol-acid reductoisomerase: AA314_01017.
9) (R)-2,3-Dihydroxy-3-methylpentanoate <=> (S)-3-Methyl-2-oxopentanoic acid. Reaction R05070. No gene is listed for this step.
10) (S)-3-Methyl-2-oxopentanoic acid <=> L-Isoleucine. L-Isoleucine + 2-Oxoglutarate <=> (S)-3-Methyl-2-oxopentanoic acid + L-Glutamate (R02199, EC 2.6.1.42). Catalysed by branched-chain amino acid aminotransferase: AA314_00299.

## Riboflavin biosynthesis, plants and bacteria, GTP => riboflavin/FMN/FAD (module M00125, partly present)
1) GTP <=> 2,5-Diamino-6-(5-phospho-D-ribosylamino)pyrimidin-4(3H)-one. GTP + 4 H2O <=> Formate + 2,5-Diamino-6-(5-phospho-D-ribosylamino)pyrimidin-4(3H)-one + 2 Orthophosphate (R00425, EC 3.5.4.25). Catalysed by GTP cyclohydrolase II: AA314_06199; 3,4-dihydroxy 2-butanone 4-phosphate synthase / GTP cyclohydrolase II: AA314_04164.
2) 2,5-Diamino-6-(5-phospho-D-ribosylamino)pyrimidin-4(3H)-one <=> 5-Amino-6-(5'-phosphoribosylamino)uracil. 2,5-Diamino-6-(5-phospho-D-ribosylamino)pyrimidin-4(3H)-one + H2O <=> 5-Amino-6-(5'-phosphoribosylamino)uracil + Ammonia (R03459, EC 3.5.4.26). Catalysed by diaminohydroxyphosphoribosylaminopyrimidine deaminase / 5-amino-6-(5-phosphoribosylamino)uracil reductase: AA314_04150.
3) 5-Amino-6-(5'-phosphoribosylamino)uracil <=> 5-Amino-6-(5'-phospho-D-ribitylamino)uracil. 5-Amino-6-(5'-phospho-D-ribitylamino)uracil + NADP+ <=> 5-Amino-6-(5'-phosphoribosylamino)uracil + NADPH + H+ (R03458, EC 1.1.1.193). Catalysed by diaminohydroxyphosphoribosylaminopyrimidine deaminase / 5-amino-6-(5-phosphoribosylamino)uracil reductase: AA314_04150.
4) 5-Amino-6-(5'-phospho-D-ribitylamino)uracil <=> 5-Amino-6-(1-D-ribitylamino)uracil. Reaction R07280. No gene is listed for this step.
5) New starting compound: D-Ribulose 5-phosphate <=> L-3,4-Dihydroxybutan-2-one 4-phosphate. D-Ribulose 5-phosphate <=> L-3,4-Dihydroxybutan-2-one 4-phosphate + Formate (R07281, EC 4.1.99.12). Catalysed by 3,4-dihydroxy 2-butanone 4-phosphate synthase / GTP cyclohydrolase II: AA314_04164.
6) 5-Amino-6-(1-D-ribitylamino)uracil + L-3,4-Dihydroxybutan-2-one 4-phosphate <=> 6,7-Dimethyl-8-(D-ribityl)lumazine. 5-Amino-6-(1-D-ribitylamino)uracil + L-3,4-Dihydroxybutan-2-one 4-phosphate <=> 6,7-Dimethyl-8-(D-ribityl)lumazine + 2 H2O + Orthophosphate (R04457, EC 2.5.1.78). Catalysed by 6,7-dimethyl-8-ribityllumazine synthase: AA314_04165.
7) 6,7-Dimethyl-8-(D-ribityl)lumazine <=> Riboflavin. 2 6,7-Dimethyl-8-(D-ribityl)lumazine <=> Riboflavin + 5-Amino-6-(1-D-ribitylamino)uracil (R00066, EC 2.5.1.9). Catalysed by riboflavin synthase: AA314_04163.
8) Riboflavin <=> FMN. ATP + Riboflavin <=> ADP + FMN (R00549, EC 2.7.1.26). Catalysed by riboflavin kinase / FMN adenylyltransferase: AA314_08292.
9) FMN <=> FAD. ATP + FMN <=> Diphosphate + FAD (R00161, EC 2.7.7.2). Catalysed by riboflavin kinase / FMN adenylyltransferase: AA314_08292.

## Menaquinone biosynthesis, chorismate (+ polyprenyl-PP) => menaquinol (module M00116, partly present)
1) Chorismate <=> Isochorismate (R01717, EC 5.4.4.2). Catalysed by isochorismate synthase: AA314_04410; menaquinone-specific isochorismate synthase: AA314_05024.
2) Isochorismate <=> 2-Succinyl-5-enolpyruvyl-6-hydroxy-3-cyclohexene-1-carboxylate. Isochorismate + 2-Oxoglutarate <=> 2-Succinyl-5-enolpyruvyl-6-hydroxy-3-cyclohexene-1-carboxylate + CO2 (R08165, EC 2.2.1.9). Catalysed by 2-succinyl-5-enolpyruvyl-6-hydroxy-3-cyclohexene-1-carboxylate synthase: AA314_05026.
3) 2-Succinyl-5-enolpyruvyl-6-hydroxy-3-cyclohexene-1-carboxylate <=> (1R,6R)-6-Hydroxy-2-succinylcyclohexa-2,4-diene-1-carboxylate. 2-Succinyl-5-enolpyruvyl-6-hydroxy-3-cyclohexene-1-carboxylate <=> (1R,6R)-6-Hydroxy-2-succinylcyclohexa-2,4-diene-1-carboxylate + Pyruvate (R08166, EC 4.2.99.20). Catalysed by 2-succinyl-6-hydroxy-2,4-cyclohexadiene-1-carboxylate synthase: AA314_05027.
4) (1R,6R)-6-Hydroxy-2-succinylcyclohexa-2,4-diene-1-carboxylate <=> 2-Succinylbenzoate. 2-Succinylbenzoate + H2O <=> (1R,6R)-6-Hydroxy-2-succinylcyclohexa-2,4-diene-1-carboxylate (R04031, EC 4.2.1.113). Catalysed by o-succinylbenzoate synthase: AA314_05029.
5) 2-Succinylbenzoate <=> 2-Succinylbenzoyl-CoA. ATP + 2-Succinylbenzoate + CoA <=> AMP + Diphosphate + 2-Succinylbenzoyl-CoA (R04030, EC 6.2.1.26). Catalysed by o-succinylbenzoate---CoA ligase: AA314_05030.
6) 2-Succinylbenzoyl-CoA <=> 1,4-Dihydroxy-2-naphthoyl-CoA. 2-Succinylbenzoyl-CoA <=> 1,4-Dihydroxy-2-naphthoyl-CoA + H2O (R07263, EC 4.1.3.36). Catalysed by naphthoate synthase: AA314_04837.
7) 1,4-Dihydroxy-2-naphthoyl-CoA <=> 1,4-Dihydroxy-2-naphthoate. Reaction R07262. No gene is listed for this step.
8) 1,4-Dihydroxy-2-naphthoate + all-trans-Polyprenyl diphosphate <=> Demethylmenaquinol. all-trans-Polyprenyl diphosphate + 1,4-Dihydroxy-2-naphthoate <=> Demethylmenaquinol + Diphosphate + CO2 (R10757, EC 2.5.1.74). Catalysed by 1,4-dihydroxy-2-naphthoate polyprenyltransferase: AA314_05028.
9) Demethylmenaquinol <=> Menaquinol. Demethylmenaquinol + S-Adenosyl-L-methionine <=> Menaquinol + S-Adenosyl-L-homocysteine (R09736, EC 2.1.1.163). Catalysed by demethylmenaquinone methyltransferase / 2-methoxy-6-polyprenyl-1,4-benzoquinol methylase: AA314_00425, AA314_05022.

## Photorespiration (module M00532, partly present)
1) D-Ribulose 1,5-bisphosphate <=> 2-Phosphoglycolate + 3-Phospho-D-glycerate. Reaction R03140. No gene is listed for this step.
2) 2-Phosphoglycolate <=> Glycolate. 2-Phosphoglycolate + H2O <=> Glycolate + Orthophosphate (R01334, EC 3.1.3.18). Catalysed by phosphoglycolate phosphatase: AA314_03097, AA314_06065, AA314_07592, AA314_09587.
3) Glycolate + Oxygen <=> Glyoxylate + Hydrogen peroxide (R00475, EC 1.1.3.15). Catalysed by glycolate dehydrogenase FAD-linked subunit: AA314_06720, AA314_07499.
4) Hydrogen peroxide <=> Oxygen. 2 Hydrogen peroxide <=> Oxygen + 2 H2O (R00009, EC 1.11.1.6). Catalysed by catalase: AA314_05114, AA314_08222.
5) From the product of step 3: Glyoxylate + L-Glutamate <=> 2-Oxoglutarate + Glycine. Glycine + 2-Oxoglutarate <=> Glyoxylate + L-Glutamate (R00372, EC 2.6.1.44, 2.6.1.-). Catalysed by alanine-glyoxylate transaminase / serine-glyoxylate transaminase / serine-pyruvate transaminase: AA314_00958; 2-aminoadipate transaminase: AA314_01809, AA314_04993.
- Alternative to step 5: Glyoxylate => Glycine. L-Alanine + Glyoxylate <=> Pyruvate + Glycine (R00369, EC 2.6.1.44, 2.6.1.-). Catalysed by alanine-glyoxylate transaminase / serine-glyoxylate transaminase / serine-pyruvate transaminase: AA314_00958; 2-aminoadipate transaminase: AA314_01809, AA314_04993.
6) Glycine <=> L-Serine. 5,10-Methylenetetrahydrofolate + Glycine + H2O <=> Tetrahydrofolate + L-Serine (R00945, EC 2.1.2.1). Catalysed by glycine hydroxymethyltransferase: AA314_04148.
7) L-Serine + Glyoxylate <=> Hydroxypyruvate + Glycine (R00588, EC 2.6.1.45). Catalysed by alanine-glyoxylate transaminase / serine-glyoxylate transaminase / serine-pyruvate transaminase: AA314_00958.
8) Hydroxypyruvate <=> D-Glycerate. D-Glycerate + NAD+ <=> Hydroxypyruvate + NADH + H+ (R01388, EC 1.1.1.26). Catalysed by glyoxylate reductase: AA314_03518.
9) D-Glycerate <=> 3-Phospho-D-glycerate. Reaction R01514. No gene is listed for this step.
10) From the product of step 7: Glycine <=> Ammonia. Glycine + Tetrahydrofolate + NAD+ <=> 5,10-Methylenetetrahydrofolate + Ammonia + CO2 + NADH + H+ (R01221, EC 1.4.1.27). Catalysed by glycine cleavage system P protein (glycine dehydrogenase): AA314_06614; dihydrolipoyl dehydrogenase: AA314_06206; glycine cleavage system T protein (aminomethyltransferase): AA314_06617; glycine cleavage system H protein: AA314_06616.

## Siroheme biosynthesis, glutamyl-tRNA => siroheme (module M00846, partly present)
1) L-Glutamyl-tRNA(Glu) <=> (S)-4-Amino-5-oxopentanoate. Reaction R04109 (AA314_03086, AA314_07107), as in step 2 of module M00121.
2) (S)-4-Amino-5-oxopentanoate <=> 5-Aminolevulinate. Reaction R02272 (AA314_01193), as in step 3 of module M00121.
3) 5-Aminolevulinate <=> Porphobilinogen. Reaction R00036 (AA314_06019), as in step 4 of module M00121.
4) Porphobilinogen <=> Hydroxymethylbilane. Reaction R00084 (AA314_07106), as in step 5 of module M00121.
5) Hydroxymethylbilane <=> Uroporphyrinogen III. Reaction R03165 (AA314_07103), as in step 6 of module M00121.
6) Uroporphyrinogen III <=> Precorrin 2. 2 S-Adenosyl-L-methionine + Uroporphyrinogen III <=> 2 S-Adenosyl-L-homocysteine + Precorrin 2 (R03194, EC 2.1.1.107). Catalysed by uroporphyrin-III C-methyltransferase: AA314_06457.
7) Precorrin 2 <=> Sirohydrochlorin. Precorrin 2 + NAD+ <=> Sirohydrochlorin + NADH + H+ (R03947, EC 1.3.1.76). Catalysed by precorrin-2 dehydrogenase: AA314_06458.
8) Sirohydrochlorin <=> Siroheme. Reaction R02864. No gene is listed for this step.

## Shikimate pathway, phosphoenolpyruvate + erythrose-4P => chorismate (module M00022, partly present)
1) Phosphoenolpyruvate + D-Erythrose 4-phosphate <=> 2-Dehydro-3-deoxy-D-arabino-heptonate 7-phosphate. Phosphoenolpyruvate + D-Erythrose 4-phosphate + H2O <=> 2-Dehydro-3-deoxy-D-arabino-heptonate 7-phosphate + Orthophosphate (R01826, EC 2.5.1.54). Catalysed by 3-deoxy-7-phosphoheptulonate synthase: AA314_04415, AA314_08984, AA314_09851; 3-deoxy-7-phosphoheptulonate synthase: AA314_05023.
2) 2-Dehydro-3-deoxy-D-arabino-heptonate 7-phosphate <=> 3-Dehydroquinate. 2-Dehydro-3-deoxy-D-arabino-heptonate 7-phosphate <=> 3-Dehydroquinate + Orthophosphate (R03083, EC 4.2.3.4). Catalysed by 3-dehydroquinate synthase: AA314_05018.
3) 3-Dehydroquinate <=> 3-Dehydroshikimate. 3-Dehydroquinate <=> 3-Dehydroshikimate + H2O (R03084, EC 4.2.1.10). Catalysed by 3-dehydroquinate dehydratase II: AA314_02778.
4) 3-Dehydroshikimate <=> Shikimate. Reaction R02413. No gene is listed for this step.
5) Shikimate <=> Shikimate 3-phosphate. ATP + Shikimate <=> ADP + Shikimate 3-phosphate (R02412, EC 2.7.1.71). Catalysed by shikimate kinase: AA314_05021.
6) Shikimate 3-phosphate <=> 5-O-(1-Carboxyvinyl)-3-phosphoshikimate. Phosphoenolpyruvate + Shikimate 3-phosphate <=> Orthophosphate + 5-O-(1-Carboxyvinyl)-3-phosphoshikimate (R03460, EC 2.5.1.19). Catalysed by 3-phosphoshikimate 1-carboxyvinyltransferase: AA314_05016.
7) 5-O-(1-Carboxyvinyl)-3-phosphoshikimate <=> Chorismate. 5-O-(1-Carboxyvinyl)-3-phosphoshikimate <=> Chorismate + Orthophosphate (R01714, EC 4.2.3.5). Catalysed by chorismate synthase: AA314_05019.

## C5 isoprenoid biosynthesis, mevalonate pathway (module M00095, partly present)
1) Acetyl-CoA <=> Acetoacetyl-CoA. 2 Acetyl-CoA <=> CoA + Acetoacetyl-CoA (R00238, EC 2.3.1.16, 2.3.1.9). Catalysed by acetyl-CoA C-acetyltransferase: AA314_04552, AA314_05492; acetyl-CoA acyltransferase: AA314_03499, AA314_03675.
2) Acetoacetyl-CoA + Acetyl-CoA <=> (S)-3-Hydroxy-3-methylglutaryl-CoA. (S)-3-Hydroxy-3-methylglutaryl-CoA + CoA <=> Acetyl-CoA + H2O + Acetoacetyl-CoA (R01978, EC 2.3.3.10). Catalysed by hydroxymethylglutaryl-CoA synthase: AA314_01892, AA314_03270.
